Propanoate metabolism in Streptococcus pyogenes MGAS1882
Subsystem of Path2Models BMID000000142761, a genome-scale metabolic model of Streptococcus pyogenes MGAS1882. It holds 7 reactions and 14 genes.
The model assigns no subsystems; reactions are grouped by the KEGG pathway of their KEGG reaction, so a group may be only a fragment of its pathway. Arrows are two-way because the pipeline did not curate directions.

1. Acetyl-CoA:carbon-dioxide ligase (ADP-forming), EC 6.4.1.2
   H(+) + malonyl-CoA(5-) + ADP + phosphate <=> acetyl-CoA(4-) + ATP + bicarbonate  (intracellular)
   Genes: MGAS1882_1391 or MGAS1882_1392 or MGAS1882_1393 or MGAS1882_1395

2. Acetyl-CoA:acetyl-CoA C-acetyltransferase, EC 2.3.1.16, 2.3.1.9
   CoA + acetoacetyl-CoA(4-) <=> 2 acetyl-CoA(4-)  (intracellular)
   Genes: MGAS1882_0155 or MGAS1882_0458 or MGAS1882_1301

3. Acetoacetyl-CoA:acetate CoA-transferase, EC 2.8.3.8
   acetoacetate + acetyl-CoA(4-) <=> acetoacetyl-CoA(4-) + acetate  (intracellular)
   Genes: MGAS1882_0156 or MGAS1882_1302

4. ATP:propanoate phosphotransferase, EC 2.7.2.1, 2.7.2.15
   ATP + propionate <=> propanoyl phosphate + ADP  (intracellular)
   Genes: MGAS1882_0128

5. propanoyl-CoA:phosphate propanoyltransferase, EC 2.3.1.8, 2.3.1.n10
   CoA + propanoyl phosphate <=> propionyl-CoA(4-) + phosphate  (intracellular)
   Genes: MGAS1882_0847

6. propanoyl-CoA:formate C-propanoyltransferase, EC 2.3.1.54
   formate + propionyl-CoA(4-) <=> CoA + 2-oxobutanoate  (intracellular)
   Genes: MGAS1882_1473 or MGAS1882_1649

7. 2-Hydroxybutyrate:NAD+ oxidoreductase, EC 1.1.1.27
   H(+) + NADH(2-) + 2-oxobutanoate <=> 2-hydroxybutyrate + NAD(+)  (intracellular)
   Genes: MGAS1882_0868